# Carbon fixation pathways in prokaryotes - Campylobacter lari RM16701
KEGG pathway clr00720
Organism: Campylobacter lari RM16701 (Prokaryotes > Bacteria > Campylobacterota > Campylobacter)
Derived from the reference map by orthology, which does not show that the pathway is active here.
Class: Metabolism > Energy metabolism

Phosphate acetyltransferase-acetate kinase pathway, acetyl-CoA => acetate (module M00579, complete in this genome)
1) Acetyl-CoA <=> Acetyl phosphate. Acetyl-CoA + Orthophosphate <=> CoA + Acetyl phosphate (R00230, EC 2.3.1.8). Catalysed by phosphate acetyltransferase: pta (UPTC16701_0641).
2) Acetyl phosphate <=> Acetate. ATP + Acetate <=> ADP + Acetyl phosphate (R00315, EC 2.7.2.1). Catalysed by acetate kinase: ackA (UPTC16701_0642).

Further reactions
Acetyl-CoA => Malonyl-CoA. ATP + Acetyl-CoA + HCO3- <=> ADP + Orthophosphate + Malonyl-CoA (R00742, EC 6.4.1.2). Catalysed by acetyl-CoA carboxylase, biotin carboxylase subunit: accC (UPTC16701_1278); acetyl-CoA carboxylase carboxyl transferase subunit alpha: accA (UPTC16701_0295); acetyl-CoA carboxylase carboxyl transferase subunit beta: accD (UPTC16701_0220); acetyl-CoA carboxylase biotin carboxyl carrier protein: accB (UPTC16701_1279).
Succinate <=> Fumarate. Quinone + Succinate <=> Hydroquinone + Fumarate (R02164, EC 1.3.5.1). Catalysed by succinate dehydrogenase flavoprotein subunit: frdA (UPTC16701_0335); succinate dehydrogenase iron-sulfur subunit: frdB (UPTC16701_0336); succinate dehydrogenase subunit C: frdC (UPTC16701_0334).
Fumarate <=> (S)-Malate. (S)-Malate <=> Fumarate + H2O (R01082, EC 4.2.1.2). Catalysed by fumarate hydratase, class II: fumC (UPTC16701_0420).
Acetyl-CoA => Pyruvate. 2 Reduced ferredoxin + Acetyl-CoA + CO2 + 2 H+ <=> 2 Oxidized ferredoxin + Pyruvate + CoA (R01196, EC 1.2.7.1, 1.2.7.11). Catalysed by 2-oxoglutarate/2-oxoacid ferredoxin oxidoreductase subunit alpha: oorA (UPTC16701_0824); 2-oxoglutarate/2-oxoacid ferredoxin oxidoreductase subunit beta: oorB (UPTC16701_0823); pyruvate-ferredoxin/flavodoxin oxidoreductase: por (UPTC16701_0383).
Acetyl-CoA => Pyruvate. Pyruvate + CoA + Oxidized flavodoxin <=> Acetyl-CoA + CO2 + Reduced flavodoxin (R10866, EC 1.2.8.1). Catalysed by pyruvate-ferredoxin/flavodoxin oxidoreductase: por.
Pyruvate => Oxaloacetate. ATP + Pyruvate + HCO3- <=> ADP + Orthophosphate + Oxaloacetate (R00344, EC 6.4.1.1). Catalysed by pyruvate carboxylase subunit A: pycA (UPTC16701_0587); pyruvate carboxylase subunit B: pycB (UPTC16701_1176).
Oxaloacetate => (S)-Malate. (S)-Malate + NAD+ <=> Oxaloacetate + NADH + H+ (R00342, EC 1.1.1.37). Catalysed by malate dehydrogenase: mdh (UPTC16701_0826).
Succinyl-CoA => 2-Oxoglutarate. 2 Reduced ferredoxin + Succinyl-CoA + CO2 + 2 H+ <=> 2 Oxidized ferredoxin + 2-Oxoglutarate + CoA (R01197, EC 1.2.7.11, 1.2.7.3). Catalysed by 2-oxoglutarate/2-oxoacid ferredoxin oxidoreductase subunit alpha: oorA; 2-oxoglutarate/2-oxoacid ferredoxin oxidoreductase subunit beta: oorB; 2-oxoglutarate ferredoxin oxidoreductase subunit delta: oorD (UPTC16701_0825); 2-oxoglutarate ferredoxin oxidoreductase subunit gamma: oorC (UPTC16701_0822).
10-Formyltetrahydrofolate => 5,10-Methenyltetrahydrofolate. 5,10-Methenyltetrahydrofolate + H2O <=> 10-Formyltetrahydrofolate + H+ (R01655, EC 3.5.4.9). Catalysed by methylenetetrahydrofolate dehydrogenase (NADP+) / methenyltetrahydrofolate cyclohydrolase: folD (UPTC16701_0581).
5,10-Methenyltetrahydrofolate => 5,10-Methylenetetrahydrofolate. 5,10-Methylenetetrahydrofolate + NADP+ <=> 5,10-Methenyltetrahydrofolate + NADPH (R01220, EC 1.5.1.5). Catalysed by methylenetetrahydrofolate dehydrogenase (NADP+) / methenyltetrahydrofolate cyclohydrolase: folD.

Modules complete in this genome
Phosphate acetyltransferase-acetate kinase pathway, acetyl-CoA => acetate (M00579)
